Burkholderia.gladioli_15_model (LanCong07/maize): Lipids
Organism: Burkholderia gladioli
3 reactions and 1 gene.
The model file names no subsystems; reactions are grouped by the subsystem or pathway that their identifiers have in BiGG, VMH, KEGG or MetaCyc, so a group may be only a fragment of its pathway.

1. Acyl-CoA dehydrogenase (hexadecanoyl-CoA)
   NAD+ + Palmitoyl-CoA (n-C16:0CoA) <-> H+ + Trans-Hexadec-2-enoyl-CoA + NADH  (cytosol)
   Genes: bin1_SPAdes_re_assembly_contigs_fa_74
   Rhea 46072, 46073; MetaNetX MNXR95316

2. 3 hydroxyacyl CoA dehydrogenase  acetoacetyl CoA, EC 1.1.1.35
   Acetoacetyl-CoA + H+ + NADH <-> S 3 Hydroxybutyryl CoA + NAD+  (cytosol)
   Rhea 30799, 30800; KEGG R01975; MetaNetX MNXR100541

3. 3 hydroxyacyl CoA dehydratase  3 hydroxybutanoyl CoA, EC 4.2.1.150, 4.2.1.17, 4.2.1.55
   S 3 Hydroxybutyryl CoA <-> Crotonoyl-CoA + H2O  (cytosol)
   Rhea 26558, 26559; KEGG R03026; MetaNetX MNXR97883